Cyanoamino acid metabolism in Borrelia afzelii HLJ01
Subsystem of Path2Models BMID000000142692, a genome-scale metabolic model of Borrelia afzelii HLJ01. It holds 1 reaction and 1 gene.
The model assigns no subsystems; reactions are grouped by the KEGG pathway of their KEGG reaction, so a group may be only a fragment of its pathway. Arrows are two-way because the pipeline did not curate directions.

1. 5,10-Methylenetetrahydrofolate:glycine hydroxymethyltransferase, EC 2.1.2.1
   (6R)-5,10-methylenetetrahydrofolate + H2O + glycine <=> L-serine + (6S)-5,6,7,8-tetrahydrofolate  (intracellular)
   Genes: BafHLJ01_0657